One subsystem of 53436.3 (emmamglass/PATHGENN), a genome-scale metabolic model of Treponema pallidum subsp. endemicum: 3 reactions and 3 genes.
The model file names no subsystems; reactions are grouped by the subsystem or pathway that their identifiers have in BiGG, VMH, KEGG or MetaCyc, so a group may be only a fragment of its pathway.
Identifiers like tpi:TREPR_1028 are KEGG genes, often of other species, which seem to stand in for this genome's matching genes.

1. Phosphoglycolate Phosphatase, Glyoxysomal, EC 3.1.3.18
   2-Phosphoglycolate + H2O => Glycolate + Phosphate  (cytosol)
   Genes: tpi:TREPR_1028 or tpa:TP_0554

2. 2-Keto-4-Hydroxyglutaric Aldolase, EC 4.1.3.16, 4.1.3.42
   4-Hydroxy-2-oxoglutarate <=> Glyoxalate + Pyruvate  (cytosol)
   Genes: tpa:TP_0568

3. glycine synthase, EC 1.4.4.2, 1.8.1.4, 2.1.2.10
   NAD + Glycine + Tetrahydrofolate <=> NADH + CO2 + NH3 + 5-10-Methylenetetrahydrofolate  (cytosol)

Genes: tpi:TREPR_1028, tpa:TP_0554, tpa:TP_0568

Subsystem: Glyoxylate and dicarboxylate metabolism